Drug metabolism in Escherichia coli 8 0586 (part 2 of 2)
Subsystem of AGORA2 Escherichia coli 8 0586, a genome-scale metabolic model of Escherichia coli 8 0586, version 2.01. It holds 184 reactions and 5 genes.

95. M1 Glucuronide beta-glucuronidase
   M1 Glucuronide + Water -> D-glucuronate + Gemfibrozil M1 (4-Ring Hydroxylated Metabolite) + proton  (cytosol)
   Genes: 1005461.3.2310_56.peg or 1005461.3.2311_56.peg

96. glucuronide-thiomethyl-acetaminophen conjugate beta-glucuronidase
   glucuronide-thiomethyl-acetaminophen conjugate + Water -> D-glucuronate + thiomethyl-conjugate-acetaminophen  (cytosol)
   Genes: 1005461.3.2310_56.peg or 1005461.3.2311_56.peg

97. H+/K+ Gastric/Non-Gastric P-ATPase And ABC ATPase, periplasmatic, EC 3.6.3.10, 3.6.3.12
   ATP [cytosol] + Water [cytosol] + potassium [periplasm] -> ADP [cytosol] + proton [periplasm] + potassium [cytosol] + hydrogenphosphate [cytosol]

98. Hesperetin 3 7-Diglucuronide beta-glucuronidase
   Water + Hesperetin 3,7-Diglucuronide -> D-glucuronate + Hesperetin 7-O-Glucuronide (Aglycone Of Hesperidin)  (cytosol)
   Genes: 1005461.3.2310_56.peg or 1005461.3.2311_56.peg

99. Hesperetin 7-O-Glucuronide (Aglycone Of Hesperidin) beta-glucuronidase
   Water + Hesperetin 7-O-Glucuronide (Aglycone Of Hesperidin) -> D-glucuronate + Hesperetin  (cytosol)
   Genes: 1005461.3.2310_56.peg or 1005461.3.2311_56.peg

100. Hesperetin 3 7-Diglucuronide beta-glucuronidase
   Water + Hesperetin 3,7-Diglucuronide -> D-glucuronate + Hesperetin 3-O-Glucuronide (Aglycone Of Hesperidin)  (cytosol)
   Genes: 1005461.3.2310_56.peg or 1005461.3.2311_56.peg

101. Hesperetin 3-O-Glucuronide (Aglycone Of Hesperidin) beta-glucuronidase
   Water + Hesperetin 3-O-Glucuronide (Aglycone Of Hesperidin) -> D-glucuronate + Hesperetin  (cytosol)
   Genes: 1005461.3.2310_56.peg or 1005461.3.2311_56.peg

102. Hesperetin 3-O-Glucuronide 7-Sulfate beta-glucuronidase
   Water + Hesperetin 3-O-Glucuronide 7-Sulfate -> D-glucuronate + proton + Hesperetin 7-O-Sulfate  (cytosol)
   Genes: 1005461.3.2310_56.peg or 1005461.3.2311_56.peg

103. Hesperetin 7-O-Glucuronide 3-Sulfate beta-glucuronidase
   Water + Hesperetin 7-O-Glucuronide 3-Sulfate -> D-glucuronate + proton + Hesperetin 3-O-Sulfate  (cytosol)
   Genes: 1005461.3.2310_56.peg or 1005461.3.2311_56.peg

104. ibuprofen acyl glucuronide beta-glucuronidase
   Water + ibuprofen acyl glucuronide -> D-glucuronate + proton + ibuprofen-S  (cytosol)
   Genes: 1005461.3.2310_56.peg or 1005461.3.2311_56.peg

105. Indomethacin Glucuronide beta-glucuronidase
   Water + Indomethacin Glucuronide -> D-glucuronate + proton + Indomethacin  (cytosol)
   Genes: 1005461.3.2310_56.peg or 1005461.3.2311_56.peg

106. Indanyl Glucuronide M1 beta-glucuronidase
   Water + Indanyl Glucuronide M1 -> D-glucuronate + proton + Indinavir  (cytosol)
   Genes: 1005461.3.2310_56.peg or 1005461.3.2311_56.peg

107. 5-aminosalicylic acid acetylation
   Acetyl-CoA + Isoniazid <-> N-Acetylisoniazid + Coenzyme A  (cytosol)
   Genes: 1005461.3.2125_48.peg or 1005461.3.2126_48.peg

108. Isosorbide 5-Mononitrate 2-Beta-D-Glucuronide beta-glucuronidase
   Water + Isosorbide 5-Mononitrate 2-Beta-D-Glucuronide -> D-glucuronate + Isosorbide 5-Mononitrate  (cytosol)
   Genes: 1005461.3.2310_56.peg or 1005461.3.2311_56.peg

109. Ketoprofen Glucuronide beta-glucuronidase
   Water + Ketoprofen Glucuronide -> D-glucuronate + proton + Ketoprofen (2-(3-Benzoylphenyl)Propionic Acid)  (cytosol)
   Genes: 1005461.3.2310_56.peg or 1005461.3.2311_56.peg

110. Losartan-N1-glucuronide beta-glucuronidase
   Water + Losartan-N1-glucuronide -> D-glucuronate + proton + Losartan  (cytosol)
   Genes: 1005461.3.2310_56.peg or 1005461.3.2311_56.peg

111. Losartan-M4 (glucuronide derivative) beta-glucuronidase
   Water + Losartan-M4 (glucuronide derivative) -> D-glucuronate + proton + Losartan-E3174/ losartan-M6  (cytosol)
   Genes: 1005461.3.2310_56.peg or 1005461.3.2311_56.peg

112. Losartan-N2-glucuronide / Losartan-M7 beta-glucuronidase
   Water + Losartan-N2-glucuronide / Losartan-M7 -> D-glucuronate + proton + Losartan  (cytosol)
   Genes: 1005461.3.2310_56.peg or 1005461.3.2311_56.peg

113. Midazolam-glucuronide beta-glucuronidase
   Water + Midazolam-Glucuronide -> D-glucuronate + proton + Midazolam  (cytosol)
   Genes: 1005461.3.2310_56.peg or 1005461.3.2311_56.peg

114. Midazolam Glucuronide beta-glucuronidase
   Water + Midazolam Glucuronide -> D-glucuronate + Midazolam  (cytosol)
   Genes: 1005461.3.2310_56.peg or 1005461.3.2311_56.peg

115. Misonidazole Glucuronide beta-glucuronidase
   Water + Misonidazole Glucuronide -> D-glucuronate + Misonidazole  (cytosol)
   Genes: 1005461.3.2310_56.peg or 1005461.3.2311_56.peg

116. Morphine 3-Glucuronide beta-glucuronidase
   Water + Morphine 3-Glucuronide -> D-glucuronate + proton + Morphine  (cytosol)
   Genes: 1005461.3.2310_56.peg or 1005461.3.2311_56.peg

117. Morphine 6-Glucuronide beta-glucuronidase
   Water + Morphine 6-Glucuronide -> D-glucuronate + proton + Morphine  (cytosol)
   Genes: 1005461.3.2310_56.peg or 1005461.3.2311_56.peg

118. Metronidazole Beta-D-Glucuronide beta-glucuronidase
   Water + Metronidazole Beta-D-Glucuronide -> D-glucuronate + Metronidazole  (cytosol)
   Genes: 1005461.3.2310_56.peg or 1005461.3.2311_56.peg

119. Nisoldipine (M5) Glucuronide beta-glucuronidase
   Water + Nisoldipine (M5) Glucuronide -> D-glucuronate + proton + Nisoldipine (M5)  (cytosol)
   Genes: 1005461.3.2310_56.peg or 1005461.3.2311_56.peg

120. Norverapamil Glucuronide beta-glucuronidase
   Water + proton + Norverapamil Glucuronide -> D-glucuronate + Norverapamil  (cytosol)
   Genes: 1005461.3.2310_56.peg or 1005461.3.2311_56.peg

121. beta-glucuronidase reaction product export Norverapamil, periplasmatic
   Norverapamil [cytosol] -> Norverapamil [periplasm]

122. Nitrazepam Microbiota nitroreduction, periplasmatic
   3 proton [periplasm] + 3 Nicotinamide adenine dinucleotide phosphate - reduced [cytosol] + Nitrazepam, Benzalin, Neozepam [periplasm] <-> 7-Amino Nitrozepam [periplasm] + 2 Water [periplasm] + 3 Nicotinamide adenine dinucleotide phosphate [cytosol]

123. N-Hydroxylated Phenacetin Glucuronide beta-glucuronidase
   N-Hydroxylated Phenacetin Glucuronide + Water -> N-Hydroxylated Phenacetin + D-glucuronate  (cytosol)
   Genes: 1005461.3.2310_56.peg or 1005461.3.2311_56.peg

124. O-Desmethylepigalantamine Glucuronide beta-glucuronidase
   Water + O-Desmethylepigalantamine Glucuronide -> D-glucuronate + O-Desmethylepigalantamine  (cytosol)
   Genes: 1005461.3.2310_56.peg or 1005461.3.2311_56.peg

125. O-Desmethylgalantamine Glucuronide beta-glucuronidase
   Water + O-Desmethylgalantamine Glucuronide -> D-glucuronate + O-Desmethylgalantamine  (cytosol)
   Genes: 1005461.3.2310_56.peg or 1005461.3.2311_56.peg

126. Etravarine Monohydroxylated Glucuronide (M7) beta-glucuronidase
   Water + Etravarine Monohydroxylated Glucuronide (M7) -> D-glucuronate + proton + Etravarine Monohydroxylated (M1, M2, M3)  (cytosol)
   Genes: 1005461.3.2310_56.peg or 1005461.3.2311_56.peg

127. Phenobarbital O-Glucuronide beta-glucuronidase
   Water + Phenobarbital O-Glucuronide -> D-glucuronate + P-Hydroxyphenobarbital  (cytosol)
   Genes: 1005461.3.2310_56.peg or 1005461.3.2311_56.peg

128. 3-(3-Hydroxyphenyl)Propionate Glucuronide beta-glucuronidase
   Water + 3-(3-Hydroxyphenyl)Propionate Glucuronide -> D-glucuronate + p-hydroxyphenylpropionic acid  (cytosol)
   Genes: 1005461.3.2310_56.peg or 1005461.3.2311_56.peg

129. Phenacetin Glucuronide beta-glucuronidase
   Water + Phenacetin Glucuronide -> N-Hydroxylated Phenacetin + D-glucuronate  (cytosol)
   Genes: 1005461.3.2310_56.peg or 1005461.3.2311_56.peg

130. Probenecid Acyl Beta-D-Glucuronide beta-glucuronidase
   Water + Probenecid Acyl Beta-D-Glucuronide -> D-glucuronate + proton + Probenecid  (cytosol)
   Genes: 1005461.3.2310_56.peg or 1005461.3.2311_56.peg

131. Prontosil Glucuronide beta-glucuronidase
   Water + Prontosil Glucuronide -> D-glucuronate + Prontosil  (cytosol)
   Genes: 1005461.3.2310_56.peg or 1005461.3.2311_56.peg

132. Propranolol Glucuronide beta-glucuronidase
   Water + Propranolol Glucuronide -> D-glucuronate + Propranolol  (cytosol)
   Genes: 1005461.3.2310_56.peg or 1005461.3.2311_56.peg

133. Paroxetine Mii Glucuronide beta-glucuronidase
   Water + Paroxetine Mii Glucuronide -> D-glucuronate + proton + Paroxetine Mii  (cytosol)
   Genes: 1005461.3.2310_56.peg or 1005461.3.2311_56.peg

134. Paroxetine Mi Glucuronide beta-glucuronidase
   Water + Paroxetine Mi Glucuronide -> D-glucuronate + proton + Paroxetine Mi  (cytosol)
   Genes: 1005461.3.2310_56.peg or 1005461.3.2311_56.peg

135. pitavastatin-glucuronide beta-glucuronidase
   2 Water + pitavastatin-glucuronide -> 2 D-glucuronate + 2 proton + pitavastatin  (cytosol)
   Genes: 1005461.3.2310_56.peg or 1005461.3.2311_56.peg

136. pravastatin glucuronide beta-glucuronidase
   Water + pravastatin glucuronide -> D-glucuronate + pravastatin  (cytosol)
   Genes: 1005461.3.2310_56.peg or 1005461.3.2311_56.peg

137. Lactam N-Glucuronide Of R406 beta-glucuronidase
   Water + Lactam N-Glucuronide Of R406 -> D-glucuronate + proton + R406  (cytosol)
   Genes: 1005461.3.2310_56.peg or 1005461.3.2311_56.peg

138. Glucuronide R529 beta-glucuronidase
   Water + Glucuronide R529 -> D-glucuronate + proton + R529  (cytosol)
   Genes: 1005461.3.2310_56.peg or 1005461.3.2311_56.peg

139. Regorafenib-glucuronide beta-glucuronidase
   Water + regorafenib-N-ß-glucuronide -> D-glucuronate + proton + Regorafenib  (cytosol)
   Genes: 1005461.3.2310_56.peg or 1005461.3.2311_56.peg

140. Repaglinide Acyl-Beta-D-Glucuronide beta-glucuronidase
   Water + Repaglinide Acyl-Beta-D-Glucuronide -> D-glucuronate + proton + Repaglinide  (cytosol)
   Genes: 1005461.3.2310_56.peg or 1005461.3.2311_56.peg

141. SKF 104557 Carbamyl Glucuronide beta-glucuronidase
   Water + SKF 104557 Carbamyl Glucuronide -> Carbon dioxide + D-glucuronate + proton + SKF 104557 (N-Despropyl Ropinirole)  (cytosol)
   Genes: 1005461.3.2310_56.peg or 1005461.3.2311_56.peg

142. SKF 96990 Glucuronide beta-glucuronidase
   Water + SKF 96990 Glucuronide -> D-glucuronate + SKF 96990  (cytosol)
   Genes: 1005461.3.2310_56.peg or 1005461.3.2311_56.peg

143. SKF 89124 Glucuronide beta-glucuronidase
   Water + SKF 89124 Glucuronide -> D-glucuronate + Hydroxy Ropinirole  (cytosol)
   Genes: 1005461.3.2310_56.peg or 1005461.3.2311_56.peg

144. rosuvastatin-glucuronide beta-glucuronidase
   2 Water + rosuvastatin-glucuronide -> 2 D-glucuronate + 2 proton + rosuvastatin  (cytosol)
   Genes: 1005461.3.2310_56.peg or 1005461.3.2311_56.peg

145. R-6-Hydroxywarfarin Glucuronate beta-glucuronidase
   R-6-Hydroxywarfarin Glucuronate + Water -> R-6-Hydroxywarfarin + D-glucuronate + 2 proton  (cytosol)
   Genes: 1005461.3.2310_56.peg or 1005461.3.2311_56.peg

146. R-7-Hydroxy Warfarin Glucuronate beta-glucuronidase
   R-7-Hydroxy Warfarin Glucuronate + Water -> R-7-Hydroxywarfarin + D-glucuronate + 2 proton  (cytosol)
   Genes: 1005461.3.2310_56.peg or 1005461.3.2311_56.peg

147. R-8-Hydroxywarfarin Glucuronate beta-glucuronidase
   R-8-Hydroxywarfarin Glucuronate + Water -> R-8-Hydroxywarfarin + D-glucuronate + 2 proton  (cytosol)
   Genes: 1005461.3.2310_56.peg or 1005461.3.2311_56.peg

148. SCH 488128 beta-glucuronidase
   Water + SCH 488128 -> Ezetimibe + D-glucuronate  (cytosol)
   Genes: 1005461.3.2310_56.peg or 1005461.3.2311_56.peg

149. SCH 57871 Glucuronide beta-glucuronidase
   Water + SCH 57871 Glucuronide -> D-glucuronate + SCH 57871  (cytosol)
   Genes: 1005461.3.2310_56.peg or 1005461.3.2311_56.peg

150. Selenate reductase (2-demethylmenaquinone), periplasmatic
   2-Demethylmenaquinol 8 [cytosol] + selenate [periplasm] -> 2-Demethylmenaquinone 8 [cytosol] + Water [periplasm] + selenite [periplasm]

151. Selenate reductase (Menaquinol), periplasmatic
   Menaquinol 8 [cytosol] + selenate [periplasm] -> Water [periplasm] + Menaquinone 8 [cytosol] + selenite [periplasm]

152. Nw 1689 Acyl Glucuronide beta-glucuronidase
   Water + Nw 1689 Acyl Glucuronide -> D-glucuronate + proton + Nw 1689 (N-Dealkylated Safinamide)  (cytosol)
   Genes: 1005461.3.2310_56.peg or 1005461.3.2311_56.peg

153. Sulfathiazole Glucuronide beta-glucuronidase
   Water + Sulfathiazole Glucuronide -> D-glucuronate + Sulfathiazole  (cytosol)
   Genes: 1005461.3.2310_56.peg or 1005461.3.2311_56.peg

154. simvastatin-acyl-glucuronide beta-glucuronidase
   Water + simvastatin-acyl-glucuronide -> D-glucuronate + proton + simvastatin dihydroxy acid form  (cytosol)
   Genes: 1005461.3.2310_56.peg or 1005461.3.2311_56.peg

155. 2-Sulfamoylacetylphenol Glucuronide beta-glucuronidase
   Water + 2-Sulfamoylacetylphenol Glucuronide -> D-glucuronate + proton + 2-Sulfamoylacetylphenol  (cytosol)
   Genes: 1005461.3.2310_56.peg or 1005461.3.2311_56.peg

156. SN38 glucuronide beta-glucuronidase
   Water + SN38 glucuronide -> D-glucuronate + proton + SN-38  (cytosol)
   Genes: 1005461.3.2310_56.peg or 1005461.3.2311_56.peg

157. Sulfinpyrazone Glucuronide beta-glucuronidase
   Water + Sulfinpyrazone Glucuronide -> D-glucuronate + Sulfinpyrazone  (cytosol)
   Genes: 1005461.3.2310_56.peg or 1005461.3.2311_56.peg

158. Sulfinpyrazone Sulfone Glucuronide beta-glucuronidase
   Water + Sulfinpyrazone Sulfone Glucuronide -> D-glucuronate + Sulfinpyrazone Sulfone  (cytosol)
   Genes: 1005461.3.2310_56.peg or 1005461.3.2311_56.peg

159. Sitagliptin M3 (Ether Glucuronide Conjugate Of A Hydroxylated Derivative) beta-glucuronidase
   Water + Sitagliptin M3 (Ether Glucuronide Conjugate Of A Hydroxylated Derivative) -> D-glucuronate + Sitagliptin  (cytosol)
   Genes: 1005461.3.2310_56.peg or 1005461.3.2311_56.peg

160. Sitagliptin M4 (N-Carbomyl Glucuronide Conjugate) beta-glucuronidase
   Water + proton + Sitagliptin M4 (N-Carbomyl Glucuronide Conjugate) -> Carbon dioxide + D-glucuronate + Sitagliptin  (cytosol)
   Genes: 1005461.3.2310_56.peg or 1005461.3.2311_56.peg

161. S-4-Hydroxywarfarin Glucuronate beta-glucuronidase
   S-4-Hydroxywarfarin Glucuronate + Water -> S-4-Hydroxywarfarin + D-glucuronate + 2 proton  (cytosol)
   Genes: 1005461.3.2310_56.peg or 1005461.3.2311_56.peg

162. S-6-Hydroxywarfarin Glucuronate beta-glucuronidase
   S-6-Hydroxywarfarin Glucuronate + Water -> S-6-Hydroxywarfarin + D-glucuronate + 2 proton  (cytosol)
   Genes: 1005461.3.2310_56.peg or 1005461.3.2311_56.peg

163. N-(2-Methyl-3-Chlorophenyl)-Anthranilic Acid beta-glucuronidase
   Water + N-(2-Methyl-3-Chlorophenyl)-Anthranilic Acid -> D-glucuronate + proton + Tolfenamic Acid  (cytosol)
   Genes: 1005461.3.2310_56.peg or 1005461.3.2311_56.peg

164. Troglitazone Glucuronide beta-glucuronidase
   Water + Troglitazone Glucuronide -> D-glucuronate + Troglitazone  (cytosol)
   Genes: 1005461.3.2310_56.peg or 1005461.3.2311_56.peg

165. NAD(P) transhydrogenase, periplasmatic, EC 1.6.1.1
   2 proton [periplasm] + Nicotinamide adenine dinucleotide - reduced [cytosol] + Nicotinamide adenine dinucleotide phosphate [cytosol] -> 2 proton [cytosol] + Nicotinamide adenine dinucleotide [cytosol] + Nicotinamide adenine dinucleotide phosphate - reduced [cytosol]

166. N-(2-Hydroxymethyl-3-Chlorophenyl)-Anthranilic Acid beta-glucuronidase
   Water + N-(2-Hydroxymethyl-3-Chlorophenyl)-Anthranilic Acid -> D-glucuronate + proton + Tolfenamic Acid 2  (cytosol)
   Genes: 1005461.3.2310_56.peg or 1005461.3.2311_56.peg

167. N-(2-Hydroxymethyl-3-Chloro-4-Hydroxyphenyl)-Anthranilic Acid beta-glucuronidase
   Water + N-(2-Hydroxymethyl-3-Chloro-4-Hydroxyphenyl)-Anthranilic Acid -> D-glucuronate + proton + Tolfenamic Acid 2A  (cytosol)
   Genes: 1005461.3.2310_56.peg or 1005461.3.2311_56.peg

168. N-(2-Formyl-3-Chlorophenyl) Anthranilic Acid beta-glucuronidase
   Water + N-(2-Formyl-3-Chlorophenyl) Anthranilic Acid -> D-glucuronate + proton + Tolfenamic Acid 3  (cytosol)
   Genes: 1005461.3.2310_56.peg or 1005461.3.2311_56.peg

169. Tolfenamic Acid M4A beta-glucuronidase
   Water + Tolfenamic Acid M4A -> D-glucuronate + proton + Tolfenamic Acid 1A  (cytosol)
   Genes: 1005461.3.2310_56.peg or 1005461.3.2311_56.peg

170. N-(2-Methyl-3- Chloro-4-Hydroxyphenyl)-Anthranilic Acid beta-glucuronidase
   Water + N-(2-Methyl-3- Chloro-4-Hydroxyphenyl)-Anthranilic Acid -> D-glucuronate + proton + Tolfenamic Acid 1A  (cytosol)
   Genes: 1005461.3.2310_56.peg or 1005461.3.2311_56.peg

171. Tolfenamic Acid M5A beta-glucuronidase
   Water + Tolfenamic Acid M5A -> D-glucuronate + Tolfenamic Acid 1B  (cytosol)
   Genes: 1005461.3.2310_56.peg or 1005461.3.2311_56.peg

172. Tolfenamic Acid M5B beta-glucuronidase
   Water + Tolfenamic Acid M5B -> D-glucuronate + N-(2-Methyl-3-Chloro-5-Hydroxyphenyl)-Anthranilic Acid  (cytosol)
   Genes: 1005461.3.2310_56.peg or 1005461.3.2311_56.peg

173. N-(2-Methyl-3-Chloro-5-Hydroxyphenyl)-Anthranilic Acid beta-glucuronidase
   Water + N-(2-Methyl-3-Chloro-5-Hydroxyphenyl)-Anthranilic Acid -> D-glucuronate + proton + Tolfenamic Acid 1B  (cytosol)
   Genes: 1005461.3.2310_56.peg or 1005461.3.2311_56.peg

174. N-(2-Carboxy-3-Chlorophenyl)-Anthranilic Acid beta-glucuronidase
   Water + N-(2-Carboxy-3-Chlorophenyl)-Anthranilic Acid -> D-glucuronate + proton + Tolfenamic Acid 4  (cytosol)
   Genes: 1005461.3.2310_56.peg or 1005461.3.2311_56.peg

175. N-(2-Methyl-3-Chloro-4-Metoxyphenyl)-Anthranilic Acid beta-glucuronidase
   Water + N-(2-Methyl-3-Chloro-4-Metoxyphenyl)-Anthranilic Acid -> D-glucuronate + proton + Tolfenamic Acid 1X  (cytosol)
   Genes: 1005461.3.2310_56.peg or 1005461.3.2311_56.peg

176. Telmisartan Glucuronide beta-glucuronidase
   Water + Telmisartan Glucuronide -> D-glucuronate + proton + Telmisartan  (cytosol)
   Genes: 1005461.3.2310_56.peg or 1005461.3.2311_56.peg

177. Tolcapone N-Acetyl Amino Glucuronide beta-glucuronidase
   Water + Tolcapone N-Acetyl Amino Glucuronide -> D-glucuronate + Tolcapone N-Acetyl Amino Metabolite  (cytosol)
   Genes: 1005461.3.2310_56.peg or 1005461.3.2311_56.peg

178. Tolcapone Amine Glucuronide beta-glucuronidase
   Water + Tolcapone Amine Glucuronide -> D-glucuronate + Tolcapone Amine Derivative  (cytosol)
   Genes: 1005461.3.2310_56.peg or 1005461.3.2311_56.peg

179. Tolcapone 3-Beta-D-Glucuronide beta-glucuronidase
   Water + Tolcapone 3-Beta-D-Glucuronide -> D-glucuronate + Tolcapone  (cytosol)
   Genes: 1005461.3.2310_56.peg or 1005461.3.2311_56.peg

180. Tempol 1-O-Glucuronide And 4-O-Glucoside beta-glucuronidase
   Water + Tempol 1-O-Glucuronide And 4-O-Glucoside -> D-glucuronate + proton + Tempol 4-O-Glucoside  (cytosol)
   Genes: 1005461.3.2310_56.peg or 1005461.3.2311_56.peg

181. Tempol 4-O-Glucuronide beta-glucuronidase
   Water + Tempol 4-O-Glucuronide -> D-glucuronate + proton + Tempol Hydroxylamine  (cytosol)
   Genes: 1005461.3.2310_56.peg or 1005461.3.2311_56.peg

182. thiomethyl-sulphoxide-acetaminophen-glucuronide beta-glucuronidase
   Water + thiomethyl-sulphoxide-acetaminophen-glucuronide -> D-glucuronate + thiomethyl-sulphoxide-conjugate-acetaminophen  (cytosol)
   Genes: 1005461.3.2310_56.peg or 1005461.3.2311_56.peg

183. Eltrombopag M3 (Glucuronide Conjugate) beta-glucuronidase
   2 S-Adenosyl-L-homocysteine + Eltrombopag M3 (Glucuronide Conjugate) + 4 proton + 2 Nicotinamide adenine dinucleotide - reduced -> 2 S-Adenosyl-L-methionine + D-glucuronate + 2 Nicotinamide adenine dinucleotide + Sb-611855 (Intermediate Of M3)  (cytosol)
   Genes: 1005461.3.2310_56.peg or 1005461.3.2311_56.peg

184. glucuronide-conjugate of 3-methoxy-acetaminophen beta-glucuronidase
   S-Adenosyl-L-methionine + glucuronide-conjugate of 3-methoxy-acetaminophen + Water -> 3-methoxy-acetaminophen + S-Adenosyl-L-homocysteine + D-glucuronate + proton  (cytosol)
   Genes: 1005461.3.2310_56.peg or 1005461.3.2311_56.peg